Lysine biosynthesis in an organism or community that the file does not name
Subsystem of SRR9206458.asm1 (Gibbons-Lab/2021_microbiome_course_data), a genome-scale metabolic model of an organism or community that the file does not name. It holds 7 reactions and 6 genes.
The model file names no subsystems; reactions are grouped by the subsystem or pathway that their identifiers have in BiGG, VMH, KEGG or MetaCyc, so a group may be only a fragment of its pathway.

- 2,3-Dihydrodipicolinate + H+ + NADH → NAD+ + 2,3,4,5-Tetrahydrodipicolinate in the cytosol. Dihydrodipicolinate reductase (NADH) reversible (EC 1.3.1.26), encoded by k141_46_176.
- Acetyl-CoA + H2O + 2,3,4,5-Tetrahydrodipicolinate ⇌ CoA + N-Acetyl-L-2-amino-6-oxopimelate in the cytosol. L-2,3,4,5-tetrahydrodipicolinate N2-acetyltransferase (EC 2.3.1.-, 2.3.1.89), encoded by k141_35_18 or k141_51_4.
- L-Glutamate + N-Acetyl-L-2-amino-6-oxopimelate ⇌ 2-Oxoglutarate + N6-Acetyl-LL-2,6-diaminoheptanedioate in the cytosol. E N-acetyl-L,L-diaminopimelate aminotransferase (EC 2.6.1.-), encoded by k141_23_146.
- Acetyl-CoA + 2-Oxoglutarate + H2O + 2 H+ ⇌ CoA + 2 Hydroxybutane 1 2 4 tricarboxylate C7H7O7 in the cytosol. AACT, encoded by k141_60_38.
- 2 Hydroxybutane 1 2 4 tricarboxylate C7H7O7 ⇌ Homoisocitrate C7H7O7 in the cytosol. HCITI, no gene assigned.
- Homoisocitrate C7H7O7 + NAD+ ⇌ 2 Oxoadipate + CO2 + 3 H+ + NADH in the cytosol. HICITD, encoded by k141_60_38.
- H2O + N6-Acetyl-LL-2,6-diaminoheptanedioate ⇌ LL-2,6-Diaminoheptanedioate + Acetate in the cytosol. N-acetyl-L,L-diaminopimelate deacetylase (EC 3.5.1.47), encoded by k141_51_658.